One subsystem of 1199191.3 (emmamglass/PATHGENN), a genome-scale metabolic model of Legionella pneumophila subsp. pneumophila str. Thunder Bay: 69 reactions and 52 genes.
The model file names no subsystems; reactions are grouped by the subsystem or pathway that their identifiers have in BiGG, VMH, KEGG or MetaCyc, so a group may be only a fragment of its pathway.
Identifiers like lpa:lpa_01464 are KEGG genes, often of other species, which seem to stand in for this genome's matching genes.

- UDP + H2O → UMP + Phosphate + 2 H+ in the cytosol. Udp Phosphohydrolase (EC 3.6.1.5, 3.6.1.6), encoded by lpa:lpa_01464 or lpn:lpg0971.
- H2O + UMP → Uridine + Phosphate in the cytosol. Rxnqt-4150 (EC 3.1.3.5), encoded by lpn:lpg2677 or bana:BARAN1_0251 or mdv:C5Q96_06450 or pcay:FRD00_28655 or mes:Meso_2725 or lpn:lpg1282.
- ITP + Uridine ⇌ H+ + IDP + UMP in the cytosol. ITP:uridine 5'-phosphotransferase (EC 2.7.1.48), encoded by lpu:LPE509_01332 or lpu:LPE509_02001 or lpf:lpl0560.
- ITP + Cytidine ⇌ CMP + H+ + IDP in the cytosol. ITP:cytidine 5'-phosphotransferase (EC 2.7.1.48), encoded by lpu:LPE509_01332 or lpu:LPE509_02001 or lpf:lpl0560.
- Uridine + dUTP ⇌ dUDP + H+ + UMP in the cytosol. dUTP:uridine 5'-phosphotransferase (EC 2.7.1.48), encoded by lpu:LPE509_01332 or lpu:LPE509_02001 or lpf:lpl0560.
- dGTP + Uridine ⇌ dGDP + H+ + UMP in the cytosol. dGTP:uridine 5'-phosphotransferase (EC 2.7.1.48), encoded by lpu:LPE509_01332 or lpu:LPE509_02001 or lpf:lpl0560.
- GTP + Uridine ⇌ GDP + H+ + UMP in the cytosol. GTP:uridine 5'-phosphotransferase (EC 2.7.1.48), encoded by lpu:LPE509_01332 or lpu:LPE509_02001 or lpf:lpl0560.
- UTP + Uridine ⇌ UDP + H+ + UMP in the cytosol. UTP:uridine 5'-phosphotransferase (EC 2.7.1.48), encoded by lpu:LPE509_01332 or lpu:LPE509_02001 or lpf:lpl0560.
- Uridine + dCTP ⇌ H+ + UMP + dCDP in the cytosol. dCTP:uridine 5'-phosphotransferase (EC 2.7.1.48), encoded by lpu:LPE509_01332 or lpu:LPE509_02001 or lpf:lpl0560.
- Uridine + TTP ⇌ H+ + UMP + dTDP in the cytosol. dTTP:uridine 5'-phosphotransferase (EC 2.7.1.48), encoded by lpu:LPE509_01332 or lpu:LPE509_02001 or lpf:lpl0560.
- ATP + Uridine ⇌ ADP + H+ + UMP in the cytosol. ATP:uridine 5'-phosphotransferase (EC 2.7.1.48), encoded by lpu:LPE509_01332 or lpu:LPE509_02001 or lpf:lpl0560.
- dATP + Uridine ⇌ H+ + UMP + dADP in the cytosol. dATP:uridine 5'-phosphotransferase (EC 2.7.1.48), encoded by lpu:LPE509_01332 or lpu:LPE509_02001 or lpf:lpl0560.
- ATP + H+ + UMP ⇌ ADP + UDP in the cytosol. Ump Kinase (EC 2.7.4.14, 2.7.4.22, 2.7.4.4), encoded by lpn:lpg1712 or lpu:LPE509_01783.
- dATP + Cytidine ⇌ dADP + CMP + H+ in the cytosol. dATP:cytidine 5'-phosphotransferase (EC 2.7.1.48), encoded by lpu:LPE509_01332 or lpu:LPE509_02001 or lpf:lpl0560.
- dTDP + H2O → dTMP + Phosphate + 2 H+ in the cytosol. Dtdp Phosphohydrolase (EC 3.6.1.5, 3.6.1.6), encoded by lpa:lpa_01464 or lpn:lpg0971.
- H2O + dTMP → Thymidine + Phosphate in the cytosol. 5'-nucleotidase (dTMP) (EC 3.1.3.35, 3.1.3.5), encoded by lpn:lpg2677 or bana:BARAN1_0251 or mdv:C5Q96_06450 or pcay:FRD00_28655 or mes:Meso_2725 or lpn:lpg1282.
- Thymidine + ATP ⇌ dTMP + ADP + H+ in the cytosol. ATP:thymidine 5'-phosphotransferase (EC 2.7.1.21), encoded by lpu:LPE509_02581.
- ATP + H+ + dTMP ⇌ ADP + dTDP in the cytosol. Thymidylate Kinase (EC 2.7.4.12, 2.7.4.13, 2.7.4.9), encoded by apre:CNX65_01510 or lpn:lpg1399.
- TTP + Cytidine ⇌ CMP + H+ + dTDP in the cytosol. dTTP:cytidine 5'-phosphotransferase (EC 2.7.1.48), encoded by lpu:LPE509_01332 or lpu:LPE509_02001 or lpf:lpl0560.
- ATP + dTDP ⇌ ADP + TTP in the cytosol. Dtdp Phosphotransferase (EC 2.7.4.6), encoded by lpu:LPE509_01654.
- TTP + H2O → dTDP + Phosphate + H+ in the cytosol. NUCLEOSIDE-TRIPHOSPHATASE-RXN (EC 3.6.1.15, 3.6.1.39, 3.6.1.5), encoded by lpa:lpa_01464 or lpn:lpg0971.
- Phosphate + Thymidine ⇌ Thymine + deoxyribose-1-phosphate in the cytosol. Thymidine:Phosphate Deoxy-Alpha-D-Ribosyltransferase (EC 2.4.2.2, 2.4.2.4), encoded by lpm:LP6_0997.
- Phosphate + Deoxyuridine ⇌ Uracil + deoxyribose-1-phosphate in the cytosol. deoxyuridine:orthophosphate 2-deoxy-D-ribosyltransferase (EC 2.4.2.1, 2.4.2.23, 2.4.2.3), encoded by lpn:lpg1416 or lpm:LP6_0997.
- Uracil + ribose-5-phosphate ⇌ Pseudouridine 5'-phosphate + H2O in the cytosol. 5-ribosyluracil 5-phosphate synthetase (EC 3.2.-.-, 4.2.1.70), encoded by lpn:lpg1928.
- Phosphate + Uridine ⇌ Uracil + Ribose 1-phosphate in the cytosol. Uridine:Phosphate Alpha-D-Ribosyltransferase (EC 2.4.2.2, 2.4.2.3), encoded by lpn:lpg1416.
- Uracil + PRPP → PPi + H+ + UMP in the cytosol. UMP diphosphorylase (EC 2.4.2.9), encoded by lpn:lpg2243.
- dCTP + Cytidine ⇌ dCDP + CMP + H+ in the cytosol. dCTP:cytidine 5'-phosphotransferase (EC 2.7.1.48), encoded by lpu:LPE509_01332 or lpu:LPE509_02001 or lpf:lpl0560.
- ATP + dCDP ⇌ ADP + dCTP in the cytosol. Dcdp Phosphotransferase (EC 2.7.4.6), encoded by lpu:LPE509_01654.
- dCTP + H2O + H+ ⇌ dUTP + NH3 in the cytosol. Dctp Deaminase (EC 3.5.4.13), encoded by lpn:lpg2956.
- H2O + dUTP → PPi + 2 H+ + dUMP in the cytosol. Dutp Pyrophosphatase (EC 3.6.1.19, 3.6.1.23), encoded by lpn:lpg2484 or cst:CLOST_0588 or lpo:LPO_2676 or pbq:C3V37_07720.
- dUMP + H2O → Deoxyuridine + Phosphate in the cytosol. 5'-Nucleotidase (Dump) (EC 3.1.3.5), encoded by lpn:lpg2677 or bana:BARAN1_0251 or mdv:C5Q96_06450 or pcay:FRD00_28655 or mes:Meso_2725 or lpn:lpg1282.
- ATP + Deoxyuridine ⇌ ADP + H+ + dUMP in the cytosol. ATP:deoxyuridine 5'-phosphotransferase (EC 2.7.1.21), encoded by lpu:LPE509_02581.
- ATP + H+ + dUMP ⇌ ADP + dUDP in the cytosol. ATP:dUMP phosphotransferase (EC 2.7.4.4, 2.7.4.9), encoded by apre:CNX65_01510 or lpn:lpg1399.
- dUTP + Cytidine ⇌ CMP + H+ + dUDP in the cytosol. dUTP:cytidine 5'-phosphotransferase (EC 2.7.1.48), encoded by lpu:LPE509_01332 or lpu:LPE509_02001 or lpf:lpl0560.
- ATP + dUDP ⇌ ADP + dUTP in the cytosol. Dudp Phosphotransferase (EC 2.7.4.6), encoded by lpu:LPE509_01654.
- UDP + trdrd ⇌ H2O + dUDP + trdox in the cytosol. 2'-Deoxyuridine 5'-diphosphate:oxidized-thioredoxin (EC 1.17.4.1), encoded by lpn:lpg1774 or lpu:LPE509_01414.
- trdox + NADPH + H+ ⇌ trdrd + NADP in the cytosol. Thioredoxin Reductase (Nadph) (EC 1.6.4.5, 1.8.1.9), encoded by hlc:CHINAEXTREME10590 or chw:A2J15_004335 or ipo:Ilyop_2474 or mmin:MMIN_38450 or lpu:LPE509_01422 or tfa:BW733_11380 or hdl:HALDL1_09755.
- CDP + trdrd ⇌ H2O + dCDP + trdox in the cytosol. 2'-Deoxycytidine diphosphate:oxidized-thioredoxin 2'-oxidoreductase (EC 1.17.4.1), encoded by lpn:lpg1774 or lpu:LPE509_01414.
- ATP + H+ + dCMP ⇌ ADP + dCDP in the cytosol. Cytidylate Kinase (EC 2.7.4.14, 2.7.4.25), encoded by lpu:LPE509_01783.
- 5-10-Methylenetetrahydrofolate + dUMP → dTMP + Dihydrofolate in the cytosol. 5,10-Methylenetetrahydrofolate:dUMP C-methyltransferase (EC 2.1.1.45), encoded by lpn:lpg2868.
- H2O + H+ + Deoxycytidine ⇌ NH3 + Deoxyuridine in the cytosol. Deoxycytidine aminohydrolase (EC 3.5.4.14, 3.5.4.5), encoded by lpn:lpg1435.
- dGTP + Cytidine ⇌ CMP + H+ + dGDP in the cytosol. dGTP:cytidine 5'-phosphotransferase (EC 2.7.1.48), encoded by lpu:LPE509_01332 or lpu:LPE509_02001 or lpf:lpl0560.
- H2O + H+ + Cytidine ⇌ NH3 + Uridine in the cytosol. Cytidine Deaminase (EC 3.5.4.5), encoded by lpn:lpg1435.
- Orotidylic acid + PPi + H+ ⇌ Orotate + PRPP in the cytosol. OPRT (EC 2.4.2.10), encoded by lpn:lpg1204.
- S-Dihydroorotate + NAD ⇌ NADH + H+ + Orotate in the cytosol. (S)-Dihydroorotate:Nad+ Oxidoreductase (EC 1.3.1.14, 1.3.3.2), encoded by tar:TALC_01017 or fac:FACI_IFERC01G0337.
- Chinone + S-Dihydroorotate ⇌ Quinol + Orotate in the cytosol. (S)-dihydroorotate:quinone oxidoreductase (EC 1.3.5.2), encoded by lph:LPV_2093.
- dCMP + H2O → Deoxycytidine + Phosphate in the cytosol. 5'-Nucleotidase (Dcmp) (EC 3.1.3.-, 3.1.3.5), encoded by lpn:lpg2677 or bana:BARAN1_0251 or mdv:C5Q96_06450 or pcay:FRD00_28655 or mes:Meso_2725 or lpn:lpg1282.
- H2O + CMP → Cytidine + Phosphate in the cytosol. Cytidine-5'-Monophosphate Phosphohydrolase (EC 3.1.3.5, 3.1.3.91), encoded by lpn:lpg2677 or bana:BARAN1_0251 or mdv:C5Q96_06450 or pcay:FRD00_28655 or mes:Meso_2725 or lpn:lpg1282.
- UTP + Cytidine ⇌ UDP + CMP + H+ in the cytosol. UTP:cytidine 5'-phosphotransferase (EC 2.7.1.48), encoded by lpu:LPE509_01332 or lpu:LPE509_02001 or lpf:lpl0560.
- ATP + Cytidine ⇌ ADP + CMP + H+ in the cytosol. ATP:cytidine 5'-phosphotransferase (EC 2.7.1.-, 2.7.1.213, 2.7.1.48), encoded by lpu:LPE509_01332 or lpu:LPE509_02001 or lpf:lpl0560.
- GTP + Cytidine ⇌ GDP + CMP + H+ in the cytosol. GTP:cytidine 5'-phosphotransferase (EC 2.7.1.-, 2.7.1.48), encoded by lpu:LPE509_01332 or lpu:LPE509_02001 or lpf:lpl0560.
- Hydracrylic acid + NADP ⇌ 3-Oxopropanoate + NADPH + H+ in the cytosol. 3-Hydroxypropionate:Nadp+ Oxidoreductase (EC 1.1.1.-, 1.1.1.298), encoded by pek:FFJ24_015475 or lpu:LPE509_02935.
- H2O + UDP-glucose → 2 H+ + Glucose-1-phosphate + UMP in the cytosol. Udpglucose Pyrophosphohydrolase (EC 3.6.1.45, 3.6.1.8, 3.6.1.9), encoded by pen:PSEEN1365.
- ATP + UDP ⇌ ADP + UTP in the cytosol. ATP:UDP phosphotransferase (EC 2.7.4.6), encoded by lpu:LPE509_01654.
- UTP + H2O → Phosphate + UDP + H+ in the cytosol. NUCLEOSIDE-TRIPHOSPHATASE-RXN (EC 3.6.1.15, 3.6.1.39, 3.6.1.5), encoded by lpa:lpa_01464 or lpn:lpg0971.
- H2O + CTP + H+ ⇌ NH3 + UTP in the cytosol. CTP aminohydrolase (EC 3.5.4.13), encoded by lpn:lpg2956.
- H2O + UTP → PPi + 2 H+ + UMP in the cytosol. Uridine triphosphate pyrophosphohydrolase (EC 3.6.1.19, 3.6.1.8), encoded by pen:PSEEN1365.
- H2O + ATP + L-Glutamine + UTP → ADP + Phosphate + L-Glutamate + CTP + 2 H+ in the cytosol. CTP synthase (EC 6.3.4.2), encoded by lpn:lpg1181 or hhm:BN341_18130.
- CTP + H2O → CDP + Phosphate + H+ in the cytosol. CTP diphosphohydrolase (EC 3.6.1.15, 3.6.1.5), encoded by lpa:lpa_01464 or lpn:lpg0971.
- H2O + CDP → CMP + Phosphate + 2 H+ in the cytosol. Cdp Phosphohydrolase (EC 3.6.1.5, 3.6.1.6), encoded by lpa:lpa_01464 or lpn:lpg0971.
- ATP + CDP ⇌ ADP + CTP in the cytosol. ATP:CDP phosphotransferase (EC 2.7.4.6), encoded by lpu:LPE509_01654.
- CTP + H2O → PPi + CMP + 2 H+ in the cytosol. Ctp Diphosphohydrolase (Diphosphate-Forming) (EC 3.6.1.-, 3.6.1.65, 3.6.1.8), encoded by pen:PSEEN1365.
- ATP + CMP + H+ ⇌ ADP + CDP in the cytosol. Cytidylate Kinase (EC 2.7.4.14, 2.7.4.25), encoded by lpu:LPE509_01783.
- ATP + NH3 + UTP → ADP + Phosphate + CTP + 2 H+ in the cytosol. Utp:Ammonia Ligase (Adp-Forming) (EC 6.3.4.2), encoded by lpn:lpg1181 or hhm:BN341_18130.
- 2'-Deoxy-5-hydroxymethylcytidine-5'-diphosphate + ATP ⇌ 2'-Deoxy-5-hydroxymethylcytidine-5'-triphosphate + ADP in the cytosol. Atp:2'-Deoxy-5-Hydroxymethylcytidine-5'-Diphosphate Phosphotransferase (EC 2.7.4.6), encoded by lpu:LPE509_01654.
- H+ + Orotidylic acid → CO2 + UMP in the cytosol. ODCase (EC 4.1.1.23), encoded by lpn:lpg1425.
- H2O + 2 ATP + L-Glutamine + H2CO3 → 2 ADP + Phosphate + L-Glutamate + 2 H+ + Carbamoylphosphate in the cytosol. CARBPSYN-RXN (EC 6.3.5.5), encoded by lpn:lpg2625 or haxi:HAALTHF_04080n or lpu:LPE509_01157.
- L-Aspartate + Carbamoylphosphate → N-Carbamoyl-L-aspartate + Phosphate + H+ in the cytosol. ASPCARBTRANS-RXN (EC 2.1.3.2), encoded by lpn:lpg0588.
- H+ + N-Carbamoyl-L-aspartate ⇌ H2O + S-Dihydroorotate in the cytosol. Dihydroorotase (EC 3.5.2.3), encoded by lpn:lpg2963.

Subsystem: Pyrimidine metabolism